Pathway: Biosynthesis of amino acids - Bremia lactucae (lettuce downy mildew)
KEGG pathway blac01230
Organism: Bremia lactucae (lettuce downy mildew) (Eukaryotes > Protists > Stramenopiles > Oomycetes)
Genes are placed on KEGG's reference pathway by orthology. The organism may not use every step.
Only part of this genome's gene assignments is listed here.
Class: Pathway map

Shikimate pathway, phosphoenolpyruvate + erythrose-4P => chorismate (module M00022, complete in this genome)
1. Phosphoenolpyruvate + D-Erythrose 4-phosphate => 2-Dehydro-3-deoxy-D-arabino-heptonate 7-phosphate. Phosphoenolpyruvate + D-Erythrose 4-phosphate + H2O <=> 2-Dehydro-3-deoxy-D-arabino-heptonate 7-phosphate + Orthophosphate (R01826, EC 2.5.1.54). Catalysed by 3-deoxy-7-phosphoheptulonate synthase: CCR75_001034 (94344810), CCR75_005273 (94349026), CCR75_006355 (94350096).
2. 2-Dehydro-3-deoxy-D-arabino-heptonate 7-phosphate => 3-Dehydroquinate. 2-Dehydro-3-deoxy-D-arabino-heptonate 7-phosphate <=> 3-Dehydroquinate + Orthophosphate (R03083, EC 4.2.3.4). Catalysed by pentafunctional AROM polypeptide: CCR75_002996 (94346764).
3. 3-Dehydroquinate => 3-Dehydroshikimate. 3-Dehydroquinate <=> 3-Dehydroshikimate + H2O (R03084, EC 4.2.1.10). Catalysed by pentafunctional AROM polypeptide: CCR75_002996.
4. 3-Dehydroshikimate => Shikimate. Shikimate + NADP+ <=> 3-Dehydroshikimate + NADPH + H+ (R02413, EC 1.1.1.25). Catalysed by pentafunctional AROM polypeptide: CCR75_002996.
5. Shikimate => Shikimate 3-phosphate. ATP + Shikimate <=> ADP + Shikimate 3-phosphate (R02412, EC 2.7.1.71). Catalysed by pentafunctional AROM polypeptide: CCR75_002996.
6. Shikimate 3-phosphate => 5-O-(1-Carboxyvinyl)-3-phosphoshikimate. Phosphoenolpyruvate + Shikimate 3-phosphate <=> Orthophosphate + 5-O-(1-Carboxyvinyl)-3-phosphoshikimate (R03460, EC 2.5.1.19). Catalysed by pentafunctional AROM polypeptide: CCR75_002996.
7. 5-O-(1-Carboxyvinyl)-3-phosphoshikimate => Chorismate. 5-O-(1-Carboxyvinyl)-3-phosphoshikimate <=> Chorismate + Orthophosphate (R01714, EC 4.2.3.5). Catalysed by chorismate synthase: CCR75_006357 (94350098).

Pentose phosphate pathway, non-oxidative phase, fructose-6P => ribose-5P (module M00007, complete in this genome)
1. D-Fructose 6-phosphate + D-Glyceraldehyde 3-phosphate <=> D-Erythrose 4-phosphate + D-Xylulose 5-phosphate (R01067, EC 2.2.1.1). Catalysed by transketolase: CCR75_001176 (94344952).
2. D-Erythrose 4-phosphate + D-Fructose 6-phosphate <=> Sedoheptulose 7-phosphate + D-Glyceraldehyde 3-phosphate. Sedoheptulose 7-phosphate + D-Glyceraldehyde 3-phosphate <=> D-Erythrose 4-phosphate + D-Fructose 6-phosphate (R08575, EC 2.2.1.2). Catalysed by transaldolase: CCR75_001222 (94344997).
3. Sedoheptulose 7-phosphate + D-Glyceraldehyde 3-phosphate <=> D-Ribose 5-phosphate + D-Xylulose 5-phosphate (R01641, EC 2.2.1.1). Catalysed by transketolase: CCR75_001176.
4. D-Xylulose 5-phosphate <=> D-Ribulose 5-phosphate. D-Ribulose 5-phosphate <=> D-Xylulose 5-phosphate (R01529, EC 5.1.3.1). Catalysed by ribulose-phosphate 3-epimerase: CCR75_003086 (94346854).
5. D-Ribulose 5-phosphate <=> D-Ribose 5-phosphate. D-Ribose 5-phosphate <=> D-Ribulose 5-phosphate (R01056, EC 5.3.1.6). Catalysed by ribose 5-phosphate isomerase A: CCR75_003094 (94346862).

Citrate cycle, first carbon oxidation, oxaloacetate => 2-oxoglutarate (module M00010, complete in this genome)
1. Oxaloacetate + Acetyl-CoA => Citrate. Citrate + CoA <=> Acetyl-CoA + H2O + Oxaloacetate (R00351, EC 2.3.3.1). Catalysed by citrate synthase: CCR75_004496 (94348253).
2. Citrate => Isocitrate. Citrate <=> cis-Aconitate + H2O (R01325, EC 4.2.1.3). Catalysed by aconitate hydratase: CCR75_009210 (94352924). Then: Isocitrate <=> cis-Aconitate + H2O (R01900, EC 4.2.1.3). Catalysed by aconitate hydratase: CCR75_009210. Alternatively: Citrate <=> Isocitrate (R01324, EC 4.2.1.3). Catalysed by aconitate hydratase: CCR75_009210.
3. Isocitrate => 2-Oxoglutarate. Isocitrate + NADP+ <=> Oxalosuccinate + NADPH + H+ (R01899, EC 1.1.1.42). Catalysed by isocitrate dehydrogenase: CCR75_007256 (94350988), CCR75_007258 (94350990), CCR75_008307 (94352032). Then: Oxalosuccinate <=> 2-Oxoglutarate + CO2 (R00268, EC 1.1.1.42). Catalysed by isocitrate dehydrogenase: CCR75_007256, CCR75_007258, CCR75_008307. Alternatively: Isocitrate + NADP+ <=> 2-Oxoglutarate + CO2 + NADPH + H+ (R00267, EC 1.1.1.42). Catalysed by isocitrate dehydrogenase: CCR75_007256, CCR75_007258, CCR75_008307.

Cysteine biosynthesis, homocysteine + serine => cysteine (module M00338, complete in this genome)
1. L-Serine + L-Homocysteine => L-Cystathionine. L-Serine + L-Homocysteine <=> L-Cystathionine + H2O (R01290, EC 4.2.1.22). Catalysed by cystathionine beta-synthase: CCR75_000355 (94344134).
2. L-Cystathionine => L-Cysteine. L-Cystathionine + H2O <=> L-Cysteine + Ammonia + 2-Oxobutanoate (R01001, EC 4.4.1.1). Catalysed by cystathionine gamma-lyase: CCR75_000868 (94344645).

Valine/isoleucine biosynthesis, pyruvate => valine / 2-oxobutanoate => isoleucine (module M00019, partly present)
1. Pyruvate => (S)-2-Acetolactate. (S)-2-Acetolactate + CO2 <=> 2 Pyruvate (R00226, EC 2.2.1.6). Catalysed by acetolactate synthase I/II/III large subunit: CCR75_005839 (94349585).
2. (S)-2-Acetolactate <=> 3-Hydroxy-3-methyl-2-oxobutanoic acid (R05071, EC 1.1.1.86). Catalysed by ketol-acid reductoisomerase: CCR75_003735 (94347499).
3. 3-Hydroxy-3-methyl-2-oxobutanoic acid => (R)-2,3-Dihydroxy-3-methylbutanoate. (R)-2,3-Dihydroxy-3-methylbutanoate + NADP+ <=> 3-Hydroxy-3-methyl-2-oxobutanoic acid + NADPH + H+ (R04440, EC 1.1.1.86). Catalysed by ketol-acid reductoisomerase: CCR75_003735.
  Alternative to steps 2-3: (S)-2-Acetolactate => (R)-2,3-Dihydroxy-3-methylbutanoate. (R)-2,3-Dihydroxy-3-methylbutanoate + NADP+ <=> (S)-2-Acetolactate + NADPH + H+ (R04439, EC 1.1.1.86). Catalysed by ketol-acid reductoisomerase: CCR75_003735.
4. (R)-2,3-Dihydroxy-3-methylbutanoate => 3-Methyl-2-oxobutanoic acid. (R)-2,3-Dihydroxy-3-methylbutanoate <=> 3-Methyl-2-oxobutanoic acid + H2O (R04441, EC 4.2.1.9). Catalysed by dihydroxy-acid dehydratase: CCR75_008889 (94352607).
5. 3-Methyl-2-oxobutanoic acid <=> L-Valine. L-Valine + 2-Oxoglutarate <=> 3-Methyl-2-oxobutanoic acid + L-Glutamate (R01214, EC 2.6.1.42). Catalysed by branched-chain amino acid aminotransferase: CCR75_008077 (94351803).
6. New starting compound: 2-Oxobutanoate => (S)-2-Aceto-2-hydroxybutanoate. Pyruvate + 2-Oxobutanoate <=> (S)-2-Aceto-2-hydroxybutanoate + CO2 (R08648, EC 2.2.1.6). Catalysed by acetolactate synthase I/II/III large subunit: CCR75_005839.
7. (S)-2-Aceto-2-hydroxybutanoate <=> (R)-3-Hydroxy-3-methyl-2-oxopentanoate (R05069, EC 1.1.1.86). Catalysed by ketol-acid reductoisomerase: CCR75_003735.
8. (R)-3-Hydroxy-3-methyl-2-oxopentanoate => (R)-2,3-Dihydroxy-3-methylpentanoate. (R)-2,3-Dihydroxy-3-methylpentanoate + NADP+ <=> (R)-3-Hydroxy-3-methyl-2-oxopentanoate + NADPH + H+ (R05068, EC 1.1.1.86). Catalysed by ketol-acid reductoisomerase: CCR75_003735.
9. (R)-2,3-Dihydroxy-3-methylpentanoate => (S)-3-Methyl-2-oxopentanoic acid. (R)-2,3-Dihydroxy-3-methylpentanoate <=> (S)-3-Methyl-2-oxopentanoic acid + H2O (R05070, EC 4.2.1.9). Catalysed by dihydroxy-acid dehydratase: CCR75_008889.
10. (S)-3-Methyl-2-oxopentanoic acid <=> L-Isoleucine. L-Isoleucine + 2-Oxoglutarate <=> (S)-3-Methyl-2-oxopentanoic acid + L-Glutamate (R02199, EC 2.6.1.42). Catalysed by branched-chain amino acid aminotransferase: CCR75_008077.

Glycolysis, core module involving three-carbon compounds (module M00002, partly present)
1. Glycerone phosphate <=> D-Glyceraldehyde 3-phosphate. Reaction R01015.
2. D-Glyceraldehyde 3-phosphate <=> 3-Phospho-D-glyceroyl phosphate. D-Glyceraldehyde 3-phosphate + Orthophosphate + NAD+ <=> 3-Phospho-D-glyceroyl phosphate + NADH + H+ (R01061, EC 1.2.1.12). Catalysed by glyceraldehyde 3-phosphate dehydrogenase (phosphorylating): CCR75_006734 (94350473), CCR75_007206 (94350940).
3. 3-Phospho-D-glyceroyl phosphate <=> 3-Phospho-D-glycerate. ATP + 3-Phospho-D-glycerate <=> ADP + 3-Phospho-D-glyceroyl phosphate (R01512, EC 2.7.2.3). Catalysed by phosphoglycerate kinase: CCR75_008797 (94352517).
4. 3-Phospho-D-glycerate <=> 2-Phospho-D-glycerate. 2-Phospho-D-glycerate <=> 3-Phospho-D-glycerate (R01518, EC 5.4.2.11). Catalysed by 2,3-bisphosphoglycerate-dependent phosphoglycerate mutase: CCR75_005069 (94348824), CCR75_005952 (94349697).
5. 2-Phospho-D-glycerate <=> Phosphoenolpyruvate. 2-Phospho-D-glycerate <=> Phosphoenolpyruvate + H2O (R00658, EC 4.2.1.11). Catalysed by enolase 1/2/3: CCR75_003644 (94347409), CCR75_006826 (94350564).
6. Phosphoenolpyruvate => Pyruvate. ATP + Pyruvate <=> ADP + Phosphoenolpyruvate (R00200, EC 2.7.1.40). Catalysed by pyruvate kinase: CCR75_001821 (94345593), CCR75_001823 (94345595), CCR75_005070 (94348825).

Ornithine biosynthesis, glutamate => ornithine (module M00028, partly present)
1. L-Glutamate => N-Acetyl-L-glutamate. Acetyl-CoA + L-Glutamate <=> CoA + N-Acetyl-L-glutamate (R00259, EC 2.3.1.1). Catalysed by glutamate N-acetyltransferase / amino-acid N-acetyltransferase: CCR75_009116 (94352832).
2. N-Acetyl-L-glutamate => N-Acetyl-L-glutamate 5-phosphate. Reaction R02649.
3. N-Acetyl-L-glutamate 5-phosphate => N-Acetyl-L-glutamate 5-semialdehyde. Reaction R03443.
4. N-Acetyl-L-glutamate 5-semialdehyde => N-Acetylornithine. N-Acetylornithine + 2-Oxoglutarate <=> N-Acetyl-L-glutamate 5-semialdehyde + L-Glutamate (R02283, EC 2.6.1.11). Catalysed by acetylornithine aminotransferase: CCR75_001721 (94345493).
5. N-Acetylornithine => L-Ornithine. N-Acetylornithine + H2O <=> Acetate + L-Ornithine (R00669, EC 3.5.1.16). Catalysed by acetylornithine deacetylase: CCR75_007270 (94351002). Alternatively: N-Acetylornithine + L-Glutamate <=> L-Ornithine + N-Acetyl-L-glutamate (R02282, EC 2.3.1.35). Catalysed by glutamate N-acetyltransferase / amino-acid N-acetyltransferase: CCR75_009116.

Urea cycle (module M00029, partly present)
1. Ammonia => Carbamoyl phosphate. 2 ATP + Ammonia + CO2 + H2O <=> 2 ADP + Orthophosphate + Carbamoyl phosphate (R00149, EC 6.3.4.16). Catalysed by carbamoyl-phosphate synthase (ammonia): CCR75_008868 (94352586).
2. Carbamoyl phosphate + L-Ornithine => L-Citrulline. Reaction R01398.
3. L-Citrulline + L-Aspartate => N-(L-Arginino)succinate. ATP + L-Citrulline + L-Aspartate <=> AMP + Diphosphate + N-(L-Arginino)succinate (R01954, EC 6.3.4.5). Catalysed by argininosuccinate synthase: CCR75_008351 (94352075).
4. N-(L-Arginino)succinate => L-Arginine + Fumarate. N-(L-Arginino)succinate <=> Fumarate + L-Arginine (R01086, EC 4.3.2.1). Catalysed by argininosuccinate lyase: CCR75_001800 (94345572).
5. L-Arginine => L-Ornithine + Urea. L-Arginine + H2O <=> L-Ornithine + Urea (R00551, EC 3.5.3.1). Catalysed by arginase: CCR75_008438 (94352161).

Proline biosynthesis, glutamate => proline (module M00015, partly present)
1. L-Glutamate => L-Glutamyl 5-phosphate. ATP + L-Glutamate <=> ADP + L-Glutamyl 5-phosphate (R00239, EC 2.7.2.11). Catalysed by delta-1-pyrroline-5-carboxylate synthetase: CCR75_002287 (94346056), CCR75_007392 (94351124).
2. L-Glutamyl 5-phosphate => L-Glutamate 5-semialdehyde. L-Glutamate 5-semialdehyde + Orthophosphate + NADP+ <=> L-Glutamyl 5-phosphate + NADPH + H+ (R03313, EC 1.2.1.41). Catalysed by delta-1-pyrroline-5-carboxylate synthetase: CCR75_002287, CCR75_007392.
3. L-Glutamate 5-semialdehyde => (S)-1-Pyrroline-5-carboxylate. L-Glutamate 5-semialdehyde <=> (S)-1-Pyrroline-5-carboxylate + H2O (R03314). Non-enzymatic.
4. (S)-1-Pyrroline-5-carboxylate => L-Proline. Reaction R01251.

Further reactions
  L-Homoserine => O-Phospho-L-homoserine. ATP + L-Homoserine <=> ADP + O-Phospho-L-homoserine (R01771, EC 2.7.1.39). Catalysed by homoserine kinase: CCR75_009196 (94352910).
  N-Acetyl-L-citrulline => L-Citrulline. N-Acetyl-L-citrulline + H2O <=> Acetate + L-Citrulline (R09107, EC 3.5.1.16). Catalysed by acetylornithine deacetylase: CCR75_007270.
  L-Threonine => 2-Oxobutanoate. L-Threonine <=> 2-Oxobutanoate + Ammonia (R00996, EC 4.3.1.19). Catalysed by threonine dehydratase: CCR75_000023 (94343802).
  L-Methionine => S-Adenosyl-L-methionine. Orthophosphate + Diphosphate + S-Adenosyl-L-methionine <=> ATP + L-Methionine + H2O (R00177, EC 2.5.1.6). Catalysed by S-adenosylmethionine synthetase: CCR75_002010 (94345781).
  Chorismate => Anthranilate. Chorismate + Ammonia <=> Anthranilate + Pyruvate + H2O (R00985, EC 4.1.3.27). Catalysed by anthranilate synthase component I: CCR75_006108 (94349851).
  Chorismate => Anthranilate. Chorismate + L-Glutamine <=> Anthranilate + Pyruvate + L-Glutamate (R00986, EC 4.1.3.27). Catalysed by anthranilate synthase component I: CCR75_006108.
  O-Phospho-L-homoserine => L-Threonine. O-Phospho-L-homoserine + H2O <=> L-Threonine + Orthophosphate (R01466, EC 4.2.3.1). Catalysed by threonine synthase: CCR75_007862 (94351589).
  D-Fructose 6-phosphate <=> D-Fructose 1,6-bisphosphate. ATP + D-Fructose 6-phosphate <=> ADP + D-Fructose 1,6-bisphosphate (R00756, EC 2.7.1.11). Catalysed by 6-phosphofructokinase 1: CCR75_006053 (94349796).
  Phenylpyruvate => L-Phenylalanine. L-Phenylalanine + 2-Oxoglutarate <=> Phenylpyruvate + L-Glutamate (R00694, EC 2.6.1.1, 2.6.1.9). Catalysed by histidinol-phosphate aminotransferase: CCR75_008416 (94352139); aspartate aminotransferase, mitochondrial: CCR75_000477 (94344255).
  3-(4-Hydroxyphenyl)pyruvate => L-Tyrosine. L-Tyrosine + 2-Oxoglutarate <=> 3-(4-Hydroxyphenyl)pyruvate + L-Glutamate (R00734, EC 2.6.1.1, 2.6.1.9). Catalysed by histidinol-phosphate aminotransferase: CCR75_008416; aspartate aminotransferase, mitochondrial: CCR75_000477.
  O-Acetyl-L-serine + Hydrogen sulfide => L-Cysteine. O-Acetyl-L-serine + Hydrogen sulfide <=> L-Cysteine + Acetate (R00897, EC 2.5.1.47). Catalysed by cysteine synthase: CCR75_006845 (94350583).
  D-Ribose 5-phosphate => 5-Phospho-alpha-D-ribose 1-diphosphate. ATP + D-Ribose 5-phosphate <=> AMP + 5-Phospho-alpha-D-ribose 1-diphosphate (R01049, EC 2.7.6.1). Catalysed by ribose-phosphate pyrophosphokinase: CCR75_002890 (94346658).
  N-(5'-Phospho-D-1'-ribulosylformimino)-5-amino-1-(5''-phospho-D-ribosyl)-4-imidazolecarboxamide => D-erythro-1-(Imidazol-4-yl)glycerol 3-phosphate. N-(5'-Phospho-D-1'-ribulosylformimino)-5-amino-1-(5''-phospho-D-ribosyl)-4-imidazolecarboxamide + L-Glutamine <=> D-erythro-1-(Imidazol-4-yl)glycerol 3-phosphate + 1-(5'-Phosphoribosyl)-5-amino-4-imidazolecarboxamide + L-Glutamate (R04558, EC 4.3.2.10). Catalysed by imidazole glycerol-phosphate synthase: CCR75_009697 (94353407).
  3-(Imidazol-4-yl)-2-oxopropyl phosphate => L-Histidinol phosphate. L-Histidinol phosphate + 2-Oxoglutarate <=> 3-(Imidazol-4-yl)-2-oxopropyl phosphate + L-Glutamate (R03243, EC 2.6.1.9). Catalysed by histidinol-phosphate aminotransferase: CCR75_008416.
  Pyruvate => Oxaloacetate. ATP + Pyruvate + HCO3- <=> ADP + Orthophosphate + Oxaloacetate (R00344, EC 6.4.1.1). Catalysed by pyruvate carboxylase: CCR75_000788 (94344565).
  L-Aspartate <=> Oxaloacetate. L-Aspartate + 2-Oxoglutarate <=> Oxaloacetate + L-Glutamate (R00355, EC 2.6.1.1). Catalysed by aspartate aminotransferase, mitochondrial: CCR75_000477.
  L-Glutamate => L-Glutamine. ATP + L-Glutamate + Ammonia <=> ADP + Orthophosphate + L-Glutamine (R00253, EC 6.3.1.2). Catalysed by glutamine synthetase: CCR75_009423 (94353133).
  Glycine <=> L-Serine. 5,10-Methylenetetrahydrofolate + Glycine + H2O <=> Tetrahydrofolate + L-Serine (R00945, EC 2.1.2.1). Catalysed by glycine hydroxymethyltransferase: CCR75_000798 (94344575), CCR75_001301 (94345076).
  L-Serine => Pyruvate. L-Serine <=> Pyruvate + Ammonia (R00220, EC 4.3.1.19). Catalysed by threonine dehydratase: CCR75_000023.
  O-Phospho-L-serine => L-Cysteine. O-Phospho-L-serine + Hydrogen sulfide <=> L-Cysteine + Orthophosphate (R07274, EC 2.5.1.47). Catalysed by cysteine synthase: CCR75_006845.
  L-Leucine <=> 4-Methyl-2-oxopentanoate. L-Leucine + 2-Oxoglutarate <=> 4-Methyl-2-oxopentanoate + L-Glutamate (R01090, EC 2.6.1.42). Catalysed by branched-chain amino acid aminotransferase: CCR75_008077.

Modules complete in this genome
  Shikimate pathway, phosphoenolpyruvate + erythrose-4P => chorismate (M00022)
  Cysteine biosynthesis, homocysteine + serine => cysteine (M00338)
  Citrate cycle, first carbon oxidation, oxaloacetate => 2-oxoglutarate (M00010)
  PRPP biosynthesis, ribose-5P => PRPP (M00005)
  Pentose phosphate pathway, non-oxidative phase, fructose-6P => ribose-5P (M00007)
